One subsystem of Automatically generated model for Zebrafish-Skin-dko - Zebrafish-Skin-dko (SimonLammmm/ad-pd-retinoid), a genome-scale metabolic model of an organism or community that the file does not name: 18 reactions.
The model file names no subsystems; reactions are grouped by the subsystem or pathway that their identifiers have in BiGG, VMH, KEGG or MetaCyc, so a group may be only a fragment of its pathway.

1. [endoplasmic reticulum membrane], EC 1.14.14.1
   Hydroxytamoxifen <-> Endoxifen  (membrane)

2. [endoplasmic reticulum membrane], EC 1.14.14.1
   Hydroxytamoxifen <-> Endoxifen  (membrane)

3. carboxyphosphamide:NAD+ oxidoreductase [cytosol], EC 1.2.1.5
   H2O + NAD+ + Aldophosphamide -> NADH + H+ + Carboxyphosphamide  (cytoplasm)

4. carboxyphosphamide:NADP+ oxidoreductase [cytosol], EC 1.2.1.5
   H2O + NADP+ + Aldophosphamide <-> NADPH + H+ + Carboxyphosphamide  (cytoplasm)

5. [endoplasmic reticulum membrane], EC 1.14.14.1
   NADPH [cytoplasm] + O2 [cytoplasm] + H+ [cytoplasm] + Carbamazepine [cytoplasm] <-> H2O [cytoplasm] + NADP+ [cytoplasm] + Carbamazepine epoxide [membrane]

6. [endoplasmic reticulum membrane], EC 1.14.14.1
   NADPH [endoplasmic reticulum lumen] + O2 [endoplasmic reticulum lumen] + H+ [endoplasmic reticulum lumen] + Carbamazepine [endoplasmic reticulum lumen] <-> H2O [endoplasmic reticulum lumen] + NADP+ [endoplasmic reticulum lumen] + Carbamazepine epoxide [membrane]

7. [endoplasmic reticulum membrane], EC 1.14.14.1
   NADPH [cytoplasm] + O2 [cytoplasm] + H+ [cytoplasm] + Carbamazepine [cytoplasm] <-> H2O [cytoplasm] + NADP+ [cytoplasm] + 3-Hydroxycarbamazepine [membrane]

8. [endoplasmic reticulum membrane], EC 1.14.14.1
   NADPH [endoplasmic reticulum lumen] + O2 [endoplasmic reticulum lumen] + H+ [endoplasmic reticulum lumen] + Carbamazepine [endoplasmic reticulum lumen] <-> H2O [endoplasmic reticulum lumen] + NADP+ [endoplasmic reticulum lumen] + 3-Hydroxycarbamazepine [membrane]

9. [endoplasmic reticulum membrane], EC 1.14.14.1
   2-Hydroxycarbamazepine <-> 2-Hydroxyiminostilbene  (membrane)

10. [endoplasmic reticulum membrane], EC 1.14.14.1
   2-Hydroxycarbamazepine <-> 2-Hydroxyiminostilbene  (membrane)

11. [endoplasmic reticulum membrane], EC 1.14.14.1
   Methadone <-> EDDP  (membrane)

12. [endoplasmic reticulum membrane], EC 1.14.14.1
   Methadone <-> EDDP  (membrane)

13. [endoplasmic reticulum membrane], EC 1.14.14.1
   EDDP <-> EMDP  (membrane)

14. [endoplasmic reticulum membrane], EC 1.14.14.1
   EDDP <-> EMDP  (membrane)

15. [endoplasmic reticulum membrane], EC 1.14.14.1
   LAAM <-> nor-LAAM  (membrane)

16. [endoplasmic reticulum membrane], EC 1.14.14.1
   LAAM <-> nor-LAAM  (membrane)

17. [endoplasmic reticulum membrane], EC 1.14.14.1
   nor-LAAM <-> dinor-LAAM  (membrane)

18. [endoplasmic reticulum membrane], EC 1.14.14.1
   nor-LAAM <-> dinor-LAAM  (membrane)

Subsystem: Drug metabolism - cytochrome P450